One subsystem of KBase model GCF_001029265.1, a genome-scale metabolic model of Spiroplasma eriocheiris: 45 reactions and 26 genes.
The model file names no subsystems; reactions are grouped by the subsystem or pathway that their identifiers have in BiGG, VMH, KEGG or MetaCyc, so a group may be only a fragment of its pathway.

reaction | equation | compartment | EC | gene rule | PMID
ATP:CMP phosphotransferase | ATP + CMP + H+ ⇌ ADP + CDP | cytosol | 2.7.4.14, 2.7.4.25 | SERIO_RS01800 | -
2'-Deoxycytidine diphosphate:oxidized-thioredoxin 2'-oxidoreductase | CDP + trdrd → H2O + dCDP + trdox | cytosol | 1.17.4.1 | SERIO_RS03885 and SERIO_RS03880 and SERIO_RS03875 | -
ATP:dCMP phosphotransferase | ATP + H+ + dCMP ⇌ ADP + dCDP | cytosol | 2.7.4.14, 2.7.4.25 | SERIO_RS01800 | -
dCTP:cytidine 5'-phosphotransferase | dCTP + Cytidine ⇌ CMP + H+ + dCDP | cytosol | 2.7.1.48 | SERIO_RS03315 | -
dCTP:uridine 5'-phosphotransferase | Uridine + dCTP ⇌ H+ + UMP + dCDP | cytosol | 2.7.1.48 | SERIO_RS03315 | -
dATP:uridine 5'-phosphotransferase | dATP + Uridine ⇌ H+ + UMP + dADP | cytosol | 2.7.1.48 | SERIO_RS03315 | -
dTTP:uridine 5'-phosphotransferase | Uridine + TTP ⇌ H+ + UMP + dTDP | cytosol | 2.7.1.48 | SERIO_RS03315 | -
UTP:uridine 5'-phosphotransferase | UTP + Uridine ⇌ UDP + H+ + UMP | cytosol | 2.7.1.48 | SERIO_RS03315 | -
dGTP:uridine 5'-phosphotransferase | dGTP + Uridine ⇌ H+ + UMP + dGDP | cytosol | 2.7.1.48 | SERIO_RS03315 | -
GTP:uridine 5'-phosphotransferase | GTP + Uridine ⇌ GDP + H+ + UMP | cytosol | 2.7.1.48 | SERIO_RS03315 | -
ATP:uridine 5'-phosphotransferase | ATP + Uridine ⇌ ADP + H+ + UMP | cytosol | 2.7.1.48 | SERIO_RS03315 | -
dUTP:uridine 5'-phosphotransferase | Uridine + dUTP ⇌ H+ + UMP + dUDP | cytosol | 2.7.1.48 | SERIO_RS03315 | -
ITP:uridine 5'-phosphotransferase | ITP + Uridine ⇌ H+ + IDP + UMP | cytosol | 2.7.1.48 | SERIO_RS03315 | -
ITP:cytidine 5'-phosphotransferase | ITP + Cytidine ⇌ CMP + H+ + IDP | cytosol | 2.7.1.48 | SERIO_RS01800 | -
UDP-glucose glucophosphohydrolase | 2 H+ + Glucose-1-phosphate + UMP → H2O + UDP-glucose | cytosol | 3.6.1.45, 3.6.1.8, 3.6.1.9 | - | -
dUTP:cytidine 5'-phosphotransferase | dUTP + Cytidine ⇌ CMP + H+ + dUDP | cytosol | 2.7.1.48 | SERIO_RS03315 | -
dGTP:cytidine 5'-phosphotransferase | dGTP + Cytidine ⇌ CMP + H+ + dGDP | cytosol | 2.7.1.48 | SERIO_RS03315 | -
dTTP:cytidine 5'-phosphotransferase | TTP + Cytidine ⇌ CMP + H+ + dTDP | cytosol | 2.7.1.48 | SERIO_RS03315 | -
ATP:dTMP phosphotransferase | ATP + H+ + dTMP ⇌ ADP + dTDP | cytosol | 2.7.4.12, 2.7.4.13, 2.7.4.9 | SERIO_RS00045 | -
dATP:cytidine 5'-phosphotransferase | dATP + Cytidine ⇌ CMP + H+ + dADP | cytosol | 2.7.1.48 | SERIO_RS03315 | -
NADPH:oxidized-thioredoxin oxidoreductase | NADPH + H+ + trdox ⇌ NADP + trdrd | cytosol | 1.6.4.5, 1.8.1.9 | SERIO_RS05330 and SERIO_RS04575 | -
2'-Deoxyuridine 5'-triphosphate:oxydized-thioredoxin 2'-oxidoreductase | CTP + trdrd → H2O + dCTP + trdox | cytosol | 1.17.4.2 | SERIO_RS00775 | -
2'-Deoxyuridine 5'-triphosphate:oxydized-thioredoxin 2'-oxidoreductase | UTP + trdrd → H2O + dUTP + trdox | cytosol | 1.17.4.2 | SERIO_RS00775 | -
2'-Deoxyuridine 5'-diphosphate:oxidized-thioredoxin 2'-oxidoreductase | UDP + trdrd → H2O + dUDP + trdox | cytosol | 1.17.4.1 | SERIO_RS03880 and SERIO_RS03885 and SERIO_RS03875 | -
dCMP aminohydrolase | H2O + H+ + dCMP → NH3 + dUMP | cytosol | 3.5.4.12 | SERIO_RS03695 | -
ATP:deoxyuridine 5'-phosphotransferase | ATP + Deoxyuridine ⇌ ADP + H+ + dUMP | cytosol | 2.7.1.21 | SERIO_RS00305 | -
5,10-Methylenetetrahydrofolate:dUMP C-methyltransferase | 5-10-Methylenetetrahydrofolate + dUMP → dTMP + Dihydrofolate | cytosol | 2.1.1.45 | SERIO_RS02250 | -
ATP:thymidine 5'-phosphotransferase | ATP + Thymidine ⇌ ADP + H+ + dTMP | cytosol | 2.7.1.21 | SERIO_RS00305 | -
(S)-Dihydroorotate amidohydrolase | H2O + S-Dihydroorotate ⇌ H+ + N-Carbamoyl-L-aspartate | cytosol | 3.5.2.3 | SERIO_RS02090 | -
GTP:cytidine 5'-phosphotransferase | GTP + Cytidine ⇌ GDP + CMP + H+ | cytosol | 2.7.1.-, 2.7.1.48 | SERIO_RS03315 | -
UTP:L-glutamine amido-ligase (ADP-forming) | H2O + ATP + L-Glutamine + UTP → ADP + Phosphate + L-Glutamate + CTP + 2 H+ | cytosol | 6.3.4.2 | SERIO_RS01165 | -
UTP:ammonia ligase(ADP-forming) | ATP + NH3 + UTP ⇌ ADP + Phosphate + CTP + 2 H+ | cytosol | 6.3.4.2 | SERIO_RS01165 | -
Carbamoyl-phosphate:L-aspartate carbamoyltransferase | L-Aspartate + Carbamoylphosphate → Phosphate + H+ + N-Carbamoyl-L-aspartate | cytosol | 2.1.3.2 | SERIO_RS02085 | -
ATP:cytidine 5'-phosphotransferase | ATP + Cytidine ⇌ ADP + CMP + H+ | cytosol | 2.7.1.-, 2.7.1.213, 2.7.1.48 | SERIO_RS03315 | -
UTP:cytidine 5'-phosphotransferase | UTP + Cytidine ⇌ UDP + CMP + H+ | cytosol | 2.7.1.48 | SERIO_RS03315 | -
Deoxycytidine aminohydrolase | H2O + H+ + Deoxycytidine → NH3 + Deoxyuridine | cytosol | 3.5.4.14, 3.5.4.5 | SERIO_RS04000 | -
deoxyuridine:orthophosphate 2-deoxy-D-ribosyltransferase | Phosphate + Deoxyuridine ⇌ Uracil + deoxyribose-1-phosphate | cytosol | 2.4.2.1, 2.4.2.23, 2.4.2.3 | SERIO_RS01625 or SERIO_RS02265 | -
uracil hydro-lyase (adding D-ribose 5-phosphate;pseudouridine-5'-phosphate-forming) | Uracil + ribose-5-phosphate → H2O + Pseudouridine 5'-phosphate | cytosol | 3.2.-.-, 4.2.1.70 | (SERIO_RS01345 and SERIO_RS03925) or (SERIO_RS04585 and SERIO_RS02280 and SERIO_RS03705) | -
UMP:diphosphate phospho-alpha-D-ribosyltransferase | Uracil + PRPP → PPi + H+ + UMP | cytosol | 2.4.2.9 | SERIO_RS00535 | -
Uridine:phosphate alpha-D-ribosyltransferase | Phosphate + Uridine ⇌ Uracil + Ribose 1-phosphate | cytosol | 2.4.2.2, 2.4.2.3 | SERIO_RS02265 | -
Cytidine:orthophosphate alpha-D-ribosyltransferase | Phosphate + Cytidine ⇌ Cytosine + Ribose 1-phosphate | cytosol | 2.4.2.2 | SERIO_RS02265 | -
Cytidine aminohydrolase | H2O + H+ + Cytidine → NH3 + Uridine | cytosol | 3.5.4.5 | SERIO_RS04000 | -
(S)-dihydroorotate:fumarate oxidoreductase | O2 + S-Dihydroorotate → H2O2 + Orotate | cytosol | 1.3.3.1, 1.3.98.1 | - | -
Orotidine-5'-phosphate:diphosphate phospho-alpha-D-ribosyl-transferase | PRPP + Orotate → PPi + H+ + Orotidylic acid | cytosol | 2.4.2.10 | SERIO_RS02110 | -
orotidine-5'-phosphate carboxy-lyase (UMP-forming) | H+ + Orotidylic acid → CO2 + UMP | cytosol | 4.1.1.23 | SERIO_RS02105 | -

Genes: SERIO_RS01800, SERIO_RS03315, SERIO_RS00775, SERIO_RS02105, SERIO_RS03695, SERIO_RS02110, SERIO_RS02090, SERIO_RS00305, SERIO_RS01345, SERIO_RS03925, SERIO_RS04585, SERIO_RS02280, SERIO_RS03705, SERIO_RS00535, SERIO_RS01165, SERIO_RS02085, SERIO_RS02265, SERIO_RS04000, SERIO_RS03885, SERIO_RS03880, SERIO_RS03875, SERIO_RS01625, SERIO_RS00045, SERIO_RS05330, SERIO_RS04575, SERIO_RS02250

Subsystem: Pyrimidine metabolism